One subsystem of output_orthofinder_from_HS (PaulineGHG/aucomana), a genome-scale metabolic model of an organism or community that the file does not name: 5 reactions and 5 genes.

- N-acetyl-L-ornithine + H2O → L-ornithine + acetate in the cytosol. acetylornithine deacetylase, encoded by LF82_0120.
- 2-oxoglutarate + N-acetyl-L-ornithine ⇌ L-glutamate + N-acetyl-L-glutamate 5-semialdehyde in the cytosol. acetylornithine/succinyldiaminopimelate aminotransferase, encoded by LF82_0119.
- N-acetyl-L-glutamate 5-semialdehyde + NADP+ + phosphate ⇌ H+ + N-acetylglutamyl-phosphate + NADPH in the cytosol. N-acetyl-gamma-glutamyl-phosphate reductase, encoded by LF82_0118.
- N-acetyl-L-glutamate + ATP ⇌ N-acetylglutamyl-phosphate + ADP in the cytosol. acetylglutamate kinase, encoded by LF82_0117.
- L-glutamate + acetyl-CoA ⇌ H+ + N-acetyl-L-glutamate + CoA in the cytosol. amino-acid N-acetyltransferase, encoded by LF82_0116.

Subsystem: L-ornithine biosynthesis I